1101 (emmaatlls/git_repository_emma): Starch and sucrose metabolism
Organism: an organism or community that the file does not name
11 reactions and 5 genes.
The model file names no subsystems; reactions are grouped by the subsystem or pathway that their identifiers have in BiGG, VMH, KEGG or MetaCyc, so a group may be only a fragment of its pathway.

reaction | equation | compartment | EC | gene rule | PMID
GLCS3_1: Glycogen synthase  ADPGlc   4 units | 4 ADPglucose -> 4 ADP + Glycogen 4 units linear glucan + 4 H+ | cytosol | - | - | -
GLBRAN3: 1 4 alpha glucan branching enzyme  glyg4n   bglyg4n | Glycogen 4 units linear glucan -> Branching glycogen 4 units | cytosol | - | HAOEBK_05156 | -
GLCP4: Glycogen phosphorylase  4 units | Branching glycogen 4 units + 4 Phosphate -> 4 D-Glucose 1-phosphate | cytosol | - | HAOEBK_05155 | -
GLDBRAN3: Glycogen debranching enzyme  bglyg4n   glyg4n | Branching glycogen 4 units -> Glycogen 4 units linear glucan | cytosol | - | HAOEBK_05344 | -
GLCP3: Glycogen phosphorylase  4 units | Glycogen 4 units linear glucan + 4 Phosphate -> 4 D-Glucose 1-phosphate | cytosol | - | HAOEBK_05155 | -
ISOAML: Isoamylase | Branching glycogen 4 units + H2O -> Maltotetraose | cytosol | - | HAOEBK_05344 | -
MAK: RXN-12960 | ATP + Maltose <-> ADP + H+ + Alpha-maltose 1-phosphate | cytosol | - | - | -
MALTT: Maltosyltransferase  4 units specific | 2 Alpha-maltose 1-phosphate -> Glycogen 4 units linear glucan + 2 Phosphate | cytosol | - | - | -
MALT: Alpha glucosidase | H2O + Maltose -> 2 D-Glucose | cytosol | 3.2.1.20 | HAOEBK_04800 | -
MAL6PG: Maltose 6  phosphate glucosidase | H2O + Maltose 6'-phosphate <-> D-Glucose 6-phosphate + D-Glucose | cytosol | 3.2.1.122 | - | -
PEPA: MNXR86162 | Maltose + Phosphate -> H2O + Maltose 6'-phosphate | cytosol | - | HAOEBK_00407 | -